One subsystem of SRR22360822_bin.23 (ParkinsonLab/Chicken_microbiome), a genome-scale metabolic model of an organism or community that the file does not name: 25 reactions and 1 gene.

1. 2,5-dioxopentanoate:NADP+ 5-oxidoreductase, EC 1.2.1.3, 1.1.1.70
   H2O + NADP + 2,5-Dioxopentanoate <-> 2 H+ + NADPH + 2-Oxoglutarate  (cytosol)
   Genes: k141_61349_5910_4648

2. Acetaldehyde:NAD+ oxidoreductase, EC 1.2.1.3, 1.1.1.70
   H2O + NAD + Acetaldehyde -> 2 H+ + Acetate + NADH  (cytosol)
   Genes: k141_61349_5910_4648

3. 3-aminopropanal:NAD+ oxidoreductase, EC 1.2.1.3, 1.1.1.70
   2 H+ + NADH + beta-Alanine <-> H2O + NAD + 3-Aminopropanal  (cytosol)
   Genes: k141_61349_5910_4648

4. D-Glyceraldehyde:NAD+ oxidoreductase, EC 1.2.1.3, 1.1.1.70
   H2O + NAD + D-Glyceraldehyde -> 2 H+ + NADH + Glycerate  (cytosol)
   Genes: k141_61349_5910_4648

5. 4-Aminobutyraldehyde:NAD+ oxidoreductase, EC 1.2.1.3, 1.1.1.70
   H2O + NADP + 4-Aminobutanal -> 2 H+ + NADPH + GABA  (cytosol)
   Genes: k141_61349_5910_4648

6. 4-aminobutanal:NAD+ 1-oxidoreductase, EC 1.2.1.3, 1.1.1.70
   H2O + NAD + 4-Aminobutanal -> 2 H+ + NADH + GABA  (cytosol)
   Genes: k141_61349_5910_4648

7. Indole-3-acetaldehyde:NAD+ oxidoreductase, EC 1.2.1.3, 1.1.1.70
   H2O + NAD + Indoleacetaldehyde <-> 2 H+ + NADH + Indoleacetate  (cytosol)
   Genes: k141_61349_5910_4648

8. 2-Propyn-1-al:NAD+ oxidoreductase, EC 1.2.1.3, 1.1.1.70
   H2O + NAD + 2-Propyn-1-al <-> 2 H+ + NADH + Propynoate  (cytosol)
   Genes: k141_61349_5910_4648

9. D-Glucuronolactone:NAD+ oxidoreductase, EC 1.2.1.3, 1.1.1.70
   2 H2O + NAD + Glucurone -> 3 H+ + NADH + D-Glucarate  (cytosol)
   Genes: k141_61349_5910_4648

10. 4-Trimethylammoniobutanal:NAD+ 1-oxidoreductase, EC 1.2.1.3, 1.1.1.70
   H2O + NAD + 4-Trimethylammoniobutanal <-> 2 H+ + NADH + gamma-butyrobetaine  (cytosol)
   Genes: k141_61349_5910_4648

11. 3,4-Dihydroxyphenylacetaldehyde:NAD+ oxidoreductase, EC 1.2.1.3, 1.1.1.70
   H2O + NAD + Protocatechuatealdehyde <-> 2 H+ + NADH + Homoprotocatechuate  (cytosol)
   Genes: k141_61349_5910_4648

12. (S)-Methylmalonate semialdehyde:NAD+ oxidoreductase, EC 1.2.1.3, 1.1.1.70
   H2O + NAD + 3-Oxo-2-methylpropanoate <-> 2 H+ + NADH + Methylmalonate  (cytosol)
   Genes: k141_61349_5910_4648

13. Imidazole acetaldehyde:NAD+ oxidoreductase, EC 1.2.1.3, 1.1.1.70
   H2O + NAD + Imidazole acetaldehyde <-> 2 H+ + NADH + 4-Imidazoleacetate  (cytosol)
   Genes: k141_61349_5910_4648

14. 3alpha,7alpha-Dihydroxy-5beta-cholestan-26-al:NAD+ oxidoreductase, EC 1.2.1.3, 1.1.1.70
   H2O + NAD + 3alpha,7alpha-Dihydroxy-5beta-cholestan-26-al <-> 2 H+ + NADH + 3alpha,7alpha-Dihydroxy-5beta-cholestanate  (cytosol)
   Genes: k141_61349_5910_4648

15. 3,4-Dihydroxymandelaldehyde:NAD+ oxidoreductase, EC 1.2.1.3, 1.1.1.70
   H2O + NAD + 3,4-Dihydroxymandelaldehyde <-> 2 H+ + NADH + Dihydroxymandelic acid  (cytosol)
   Genes: k141_61349_5910_4648

16. 3-Methoxy-4-hydroxyphenylglycolaldehyde:NAD+ oxidoreductase, EC 1.2.1.3, 1.1.1.70
   H2O + NAD + 3-Methoxy-4-hydroxyphenylglycolaldehyde <-> 2 H+ + NADH + Vanillylmandelic acid  (cytosol)
   Genes: k141_61349_5910_4648

17. 5-Hydroxyindoleacetaldehyde:NAD+ oxidoreductase, EC 1.2.1.3, 1.1.1.70
   H2O + NAD + 5-Hydroxyindoleacetaldehyde <-> 2 H+ + NADH + 5-Hydroxyindoleacetate  (cytosol)
   Genes: k141_61349_5910_4648

18. N4-Acetylaminobutanal:NAD+ oxidoreductase, EC 1.2.1.3, 1.1.1.70
   H2O + NAD + N4-Acetylaminobutanal <-> 2 H+ + NADH + 4-Acetamidobutanoate  (cytosol)
   Genes: k141_61349_5910_4648

19. Chloroacetaldehyde:NAD+ oxidoreductase, EC 1.2.1.3, 1.1.1.70
   H2O + NAD + 2-Chloroethanal <-> 2 H+ + NADH + Chloroacetic acid  (cytosol)
   Genes: k141_61349_5910_4648

20. Aldehyde:NAD+ oxidoreductase, EC 1.2.1.3, 1.1.1.70
   H2O + NAD + Perillaldehyde <-> 2 H+ + NADH + Perillic acid  (cytosol)
   Genes: k141_61349_5910_4648

21. 1-octanal dehydrogenase (NAD+), EC 1.2.1.3, 1.1.1.70
   H2O + NAD + octanal <-> 2 H+ + NADH + octanoate  (cytosol)
   Genes: k141_61349_5910_4648

22. fatty aldehyde dehydrogenase, EC 1.2.1.3, 1.1.1.70
   H2O + NAD + 1-Octanal <-> 2 H+ + NADH + octanoate  (cytosol)
   Genes: k141_61349_5910_4648

23. aldehyde dehydrogenase, putative / antiquitin, putative, EC 1.2.1.3, 1.1.1.70
   H2O + NADP + Acetaldehyde -> 2 H+ + Acetate + NADPH  (cytosol)
   Genes: k141_61349_5910_4648

24. 3-Butyn-1-al:NAD+ oxidoreductase, EC 1.2.1.3, 1.1.1.70
   H2O + NAD + 3-Butyn-1-al <-> 2 H+ + NADH + 3-Butynoate  (cytosol)
   Genes: k141_61349_5910_4648

25. ALDEHYDE DEHYDROGENASE, EC 1.2.1.3, 1.1.1.70
   H2O + NAD + 2-Oxopropanal -> 2 H+ + Pyruvate + NADH  (cytosol)
   Genes: k141_61349_5910_4648

Subsystem: hypotaurine degradation